Arnold2014_WT_Cntl_Loopless_Rmax (HAHerrmann/FluxSamplingCol0Fum2): sulfur assimilation
Organism: Arabidopsis thaliana
4 reactions and 11 genes.

1. ATP sulfurylase, EC 2.7.7.4
   ATP + Sulfate => Diphosphate, Pyrophosphate + Adenosine 5-phosphosulfate  (chloroplast)
   Genes: 4*(APS1 [AT3G22890] or APS2 [AT1G19920] or APS3 [AT4G14680] or APS4 [AT5G43780]) Closed in the default model.

2. APS reductase, EC 1.8.4.9
   2 Glutathione + Adenosine 5-phosphosulfate => Sulfite + Glutathione disulfide + H+, proton + Adenosine 5-phosphate  (chloroplast)
   Genes: APR1 [AT4G04610] or APR2 [AT1G62180] or APR3 [AT4G21990] Closed in the default model.

3. GSSG reductase, EC 1.8.1.7
   H+, proton + NADPH + Glutathione disulfide => 2 Glutathione + NADP+  (chloroplast)
   Genes: 2*(GR [AT3G54660]) Closed in the default model.

4. SO3 reductase, EC 1.8.7.1
   Sulfite + 7 H+, proton + 3 Reduced ferredoxin => 3 H2O, water + 3 Oxidized ferredoxin + Hydrogen sulfide  (chloroplast)
   Genes: SIR [AT5G04590] Closed in the default model.

Genes: 4*, APS1, APS2, APS3, APS4, APR1, APR2, APR3, 2*, GR, SIR